One subsystem of Leptolyngbya_sp.O-77 (paromita98/RECONSTRUCTION-OF-GENOME-SCALE-METABOLIC-MODEL), a genome-scale metabolic model of an organism or community that the file does not name: 3 reactions and 4 genes.

1. 3-oxoadipate:NAD+ oxidoreductase, EC 1.3.1.32
   H+ + NADH + Maleylacetate => NAD + 3-Oxoadipate  (cytosol)
   Genes: NZ_AP017367_1_1610147_1608759 or NZ_AP017367_1_3377045_3378466 or NZ_AP017367_1_3406301_3404772 or NZ_AP017367_1_834829_833447

2. 3-oxoadipate:NADP+ oxidoreductase, EC 1.3.1.32
   H+ + NADPH + Maleylacetate => NADP + 3-Oxoadipate  (cytosol)
   Genes: NZ_AP017367_1_1610147_1608759 or NZ_AP017367_1_3377045_3378466 or NZ_AP017367_1_3406301_3404772 or NZ_AP017367_1_834829_833447

3. maleylacetate reductase, EC 1.3.1.32
   H+ + NADH + 5-Methylmaleylacetate => NAD + 2-Methyl-3-oxoadipate  (cytosol)
   Genes: NZ_AP017367_1_1610147_1608759 or NZ_AP017367_1_3377045_3378466 or NZ_AP017367_1_3406301_3404772 or NZ_AP017367_1_834829_833447

Genes: NZ_AP017367_1_1610147_1608759, NZ_AP017367_1_3377045_3378466, NZ_AP017367_1_3406301_3404772, NZ_AP017367_1_834829_833447

Subsystem: chlorosalicylate degradation